# Peptidoglycan biosynthesis - Campylobacter jejuni subsp. jejuni 00-1597
KEGG pathway cjl00550
Organism: Campylobacter jejuni subsp. jejuni 00-1597 (Prokaryotes > Bacteria > Campylobacterota > Campylobacter)
Derived from the reference map by orthology, which does not show that the pathway is active here.
Class: Metabolism > Glycan biosynthesis and metabolism

Reactions:
- UDP-N-acetyl-alpha-D-glucosamine => UDP-N-acetyl-3-(1-carboxyvinyl)-D-glucosamine. Phosphoenolpyruvate + UDP-N-acetyl-alpha-D-glucosamine <=> UDP-N-acetyl-3-(1-carboxyvinyl)-D-glucosamine + Orthophosphate (R00660, EC 2.5.1.7). Catalysed by UDP-N-acetylglucosamine 1-carboxyvinyltransferase: PJ17_04155.
- UDP-N-acetyl-3-(1-carboxyvinyl)-D-glucosamine => UDP-N-acetylmuramate. UDP-N-acetylmuramate + NAD+ <=> UDP-N-acetyl-3-(1-carboxyvinyl)-D-glucosamine + NADH + H+ (R03191, EC 1.3.1.98). Catalysed by UDP-N-acetylmuramate dehydrogenase: murB (PJ17_08830).
- UDP-N-acetylmuramate => UDP-N-acetylmuramoyl-L-alanine. ATP + UDP-N-acetylmuramate + L-Alanine <=> ADP + Orthophosphate + UDP-N-acetylmuramoyl-L-alanine (R03193, EC 6.3.2.8). Catalysed by UDP-N-acetylmuramate--alanine ligase: PJ17_05420.
- UDP-N-acetylmuramoyl-L-alanine => UDP-N-acetylmuramoyl-L-alanyl-D-glutamate. ATP + UDP-N-acetylmuramoyl-L-alanine + D-Glutamate <=> ADP + Orthophosphate + UDP-N-acetylmuramoyl-L-alanyl-D-glutamate (R02783, EC 6.3.2.9). Catalysed by UDP-N-acetylmuramoylalanine--D-glutamate ligase: murD (PJ17_02125).
- UDP-N-acetylmuramoyl-L-alanyl-gamma-D-glutamyl-L-lysine + D-Alanyl-D-alanine => UDPMurNAc(oyl-L-Ala-D-gamma-Glu-L-Lys-D-Ala-D-Ala). ATP + UDP-N-acetylmuramoyl-L-alanyl-gamma-D-glutamyl-L-lysine + D-Alanyl-D-alanine <=> ADP + Orthophosphate + UDPMurNAc(oyl-L-Ala-D-gamma-Glu-L-Lys-D-Ala-D-Ala) (R04573, EC 6.3.2.10). Catalysed by UDP-N-acetylmuramoyl-tripeptide--D-alanyl-D-alanine ligase: PJ17_03860.
- UDPMurNAc(oyl-L-Ala-D-gamma-Glu-L-Lys-D-Ala-D-Ala) + di-trans,poly-cis-Undecaprenyl phosphate => MurAc(oyl-L-Ala-D-gamma-Glu-L-Lys-D-Ala-D-Ala)-diphospho-undecaprenol. UDPMurNAc(oyl-L-Ala-D-gamma-Glu-L-Lys-D-Ala-D-Ala) + di-trans,poly-cis-Undecaprenyl phosphate <=> UMP + MurAc(oyl-L-Ala-D-gamma-Glu-L-Lys-D-Ala-D-Ala)-diphospho-undecaprenol (R05629, EC 2.7.8.13). Catalysed by phospho-N-acetylmuramoyl-pentapeptide-transferase: PJ17_02130.
- MurAc(oyl-L-Ala-D-gamma-Glu-L-Lys-D-Ala-D-Ala)-diphospho-undecaprenol => Undecaprenyl-diphospho-N-acetylmuramoyl-(N-acetylglucosamine)-L-alanyl-gamma-D-glutamyl-L-lysyl-D-alanyl-D-alanine. MurAc(oyl-L-Ala-D-gamma-Glu-L-Lys-D-Ala-D-Ala)-diphospho-undecaprenol + UDP-N-acetyl-alpha-D-glucosamine <=> Undecaprenyl-diphospho-N-acetylmuramoyl-(N-acetylglucosamine)-L-alanyl-gamma-D-glutamyl-L-lysyl-D-alanyl-D-alanine + UDP (R05662, EC 2.4.1.227). Catalysed by UDP-N-acetylglucosamine--N-acetylmuramyl-(pentapeptide) pyrophosphoryl-undecaprenol N-acetylglucosamine transferase: PJ17_05340.
- UDP-N-acetylmuramoyl-L-alanyl-D-glutamate => UDP-N-acetylmuramoyl-L-alanyl-gamma-D-glutamyl-meso-2,6-diaminopimelate. ATP + UDP-N-acetylmuramoyl-L-alanyl-D-glutamate + meso-2,6-Diaminoheptanedioate <=> ADP + Orthophosphate + UDP-N-acetylmuramoyl-L-alanyl-gamma-D-glutamyl-meso-2,6-diaminopimelate (R02788, EC 6.3.2.13). Catalysed by UDP-N-acetylmuramoyl-L-alanyl-D-glutamate--2,6-diaminopimelate ligase: PJ17_08555.
- UDP-N-acetylmuramoyl-L-alanyl-gamma-D-glutamyl-meso-2,6-diaminopimelate + D-Alanyl-D-alanine => UDP-N-acetylmuramoyl-L-alanyl-D-glutamyl-6-carboxy-L-lysyl-D-alanyl-D-alanine. ATP + UDP-N-acetylmuramoyl-L-alanyl-gamma-D-glutamyl-meso-2,6-diaminopimelate + D-Alanyl-D-alanine <=> ADP + Orthophosphate + UDP-N-acetylmuramoyl-L-alanyl-D-glutamyl-6-carboxy-L-lysyl-D-alanyl-D-alanine (R04617, EC 6.3.2.10). Catalysed by UDP-N-acetylmuramoyl-tripeptide--D-alanyl-D-alanine ligase: PJ17_03860.
- UDP-N-acetylmuramoyl-L-alanyl-D-glutamyl-6-carboxy-L-lysyl-D-alanyl-D-alanine + di-trans,poly-cis-Undecaprenyl phosphate => Undecaprenyl-diphospho-N-acetylmuramoyl-L-alanyl-D-glutamyl-meso-2,6-diaminopimeloyl-D-alanyl-D-alanine. UDP-N-acetylmuramoyl-L-alanyl-D-glutamyl-6-carboxy-L-lysyl-D-alanyl-D-alanine + di-trans,poly-cis-Undecaprenyl phosphate <=> UMP + Undecaprenyl-diphospho-N-acetylmuramoyl-L-alanyl-D-glutamyl-meso-2,6-diaminopimeloyl-D-alanyl-D-alanine (R05630, EC 2.7.8.13). Catalysed by phospho-N-acetylmuramoyl-pentapeptide-transferase: PJ17_02130.
- Undecaprenyl-diphospho-N-acetylmuramoyl-L-alanyl-D-glutamyl-meso-2,6-diaminopimeloyl-D-alanyl-D-alanine => Undecaprenyl-diphospho-N-acetylmuramoyl-(N-acetylglucosamine)-L-alanyl-D-glutamyl-meso-2,6-diaminopimeloyl-D-alanyl-D-alanine. Undecaprenyl-diphospho-N-acetylmuramoyl-L-alanyl-D-glutamyl-meso-2,6-diaminopimeloyl-D-alanyl-D-alanine + UDP-N-acetyl-alpha-D-glucosamine <=> Undecaprenyl-diphospho-N-acetylmuramoyl-(N-acetylglucosamine)-L-alanyl-D-glutamyl-meso-2,6-diaminopimeloyl-D-alanyl-D-alanine + UDP (R05032, EC 2.4.1.227). Catalysed by UDP-N-acetylglucosamine--N-acetylmuramyl-(pentapeptide) pyrophosphoryl-undecaprenol N-acetylglucosamine transferase: PJ17_05340.
- UDP-N-acetyl-3-(1-carboxyvinyl)-D-glucosamine => UDP-N-acetylmuramate. UDP-N-acetylmuramate + NADP+ <=> UDP-N-acetyl-3-(1-carboxyvinyl)-D-glucosamine + NADPH + H+ (R03192, EC 1.3.1.98). Catalysed by UDP-N-acetylmuramate dehydrogenase: murB.
- D-Alanine <=> D-Alanyl-D-alanine. ATP + 2 D-Alanine <=> ADP + Orthophosphate + D-Alanyl-D-alanine (R01150, EC 6.3.2.4). Catalysed by D-alanine-D-alanine ligase: PJ17_03875.
- trans,trans-Farnesyl diphosphate => di-trans,poly-cis-Undecaprenyl diphosphate. trans,trans-Farnesyl diphosphate + 8 Isopentenyl diphosphate <=> di-trans,poly-cis-Undecaprenyl diphosphate + 8 Diphosphate (R06447, EC 2.5.1.31). Catalysed by undecaprenyl diphosphate synthase: PJ17_03985.
- di-trans,poly-cis-Undecaprenyl diphosphate => di-trans,poly-cis-Undecaprenyl phosphate. di-trans,poly-cis-Undecaprenyl diphosphate + H2O <=> di-trans,poly-cis-Undecaprenyl phosphate + Orthophosphate (R05627, EC 3.6.1.27). Catalysed by undecaprenyl-diphosphatase: PJ17_01030.

Other genes on the map:
- PJ17_02470: penicillin-binding protein [K05366; EC 2.4.99.28, 3.4.16.4]
- PJ17_03160: penicillin-binding protein [K05515; EC 3.4.16.4]
- PJ17_02540: penicillin-binding protein [K03587; EC 3.4.16.4]
